Pentose phosphate pathway in Staphylococcus aureus ST228 10388
Subsystem of AGORA2 Staphylococcus aureus ST228 10388, a genome-scale metabolic model of Staphylococcus aureus ST228 10388, version 2.01. It holds 20 reactions and 19 genes.

reaction | equation | compartment | EC | gene rule | PMID
DRBK: Deoxyribokinase | ATP + 2-deoxy-D-ribose -> 2-deoxy-D-ribose 5-phosphate(2-) + ADP + H+ | cytosol | 2.7.1.15 | Staphylococcus_aureus_ST228_10388__.RAST.CDS.238 | -
DRPAr: 2-Deoxy-D-ribose-5-phosphate acetaldehyde-lyase | 2-deoxy-D-ribose 5-phosphate(2-) <-> Acetaldehyde + Glyceraldehyde 3-phosphate | cytosol | 4.1.2.4 | Staphylococcus_aureus_ST228_10388__.RAST.CDS.108 or Staphylococcus_aureus_ST228_10388__.RAST.CDS.1975 | -
TALA: Transaldolase | Glyceraldehyde 3-phosphate + Sedoheptulose 7-phosphate <-> D-Erythrose 4-phosphate + D-Fructose 6-phosphate | cytosol | 2.2.1.2 | 1075076.3.1638_41.peg | -
FBA3: Sedoheptulose 1,7-bisphosphate D-glyceraldehyde-3-phosphate-lyase | Sedoheptulose 1,7-bisphosphate <-> Dihydroxyacetone phosphate + D-Erythrose 4-phosphate | cytosol | 4.1.2.13 | Staphylococcus_aureus_ST228_10388__.RAST.CDS.1963 or Staphylococcus_aureus_ST228_10388__.RAST.CDS.2458 | -
TKT2: Transketolase | D-Erythrose 4-phosphate + D-xylulose 5-phosphate(2-) <-> D-Fructose 6-phosphate + Glyceraldehyde 3-phosphate | cytosol | 2.2.1.1 | 1075076.3.1208_42.peg | -
TKT1: Transketolase | alpha-D-Ribose 5-phosphate + D-xylulose 5-phosphate(2-) <-> Glyceraldehyde 3-phosphate + Sedoheptulose 7-phosphate | cytosol | 2.2.1.1 | 1075076.3.1208_42.peg | -
PFK_3: ATPSedoheptulose 7-phosphate 1-phosphotransferase | ATP + Sedoheptulose 7-phosphate -> ADP + H+ + Sedoheptulose 1,7-bisphosphate | cytosol | 2.7.1.11 | Staphylococcus_aureus_ST228_10388__.RAST.CDS.1563 | -
r0570: 2-Deoxy-D-Ribose 1-Phosphate 1, 5-Phosphomutase Ec:5.4.2.7 | 2-Deoxy-D-ribose 1-phosphate <-> 2-deoxy-D-ribose 5-phosphate(2-) | cytosol | 5.4.2.7 | Staphylococcus_aureus_ST228_10388__.RAST.CDS.109 | -
G6PDH2: glucose 6-phosphate dehydrogenase | D-Glucose 6-phosphate + NADP+ -> 6-phospho-D-glucono-1,5-lactone + H+ + NADPH | cytosol | - | Staphylococcus_aureus_ST228_10388__.RAST.CDS.1372 | -
PGL: 6-Phosphogluconolactonase | 6-phospho-D-glucono-1,5-lactone + H2O -> 6-Phospho-D-gluconate + H+ | cytosol | 3.1.1.31 | 1075076.3.1785_32.peg | -
GND: Phosphogluconate Dehydrogenase | 6-Phospho-D-gluconate + NADP+ -> CO2 + NADPH + D-ribulose 5-phosphate(2-) | cytosol | 1.1.1.351, 1.1.1.44 | 1075076.3.1375_18.peg | -
RPE: Ribulose 5-Phosphate 3-Epimerase | D-ribulose 5-phosphate(2-) <-> D-xylulose 5-phosphate(2-) | cytosol | 5.1.3.1 | Staphylococcus_aureus_ST228_10388__.RAST.CDS.1087 | -
RPI: Ribose-5-Phosphate Isomerase | alpha-D-Ribose 5-phosphate <-> D-ribulose 5-phosphate(2-) | cytosol | 5.3.1.6 | Staphylococcus_aureus_ST228_10388__.RAST.CDS.2180 | -
GNK: gluconokinase | ATP + D-gluconate -> 6-Phospho-D-gluconate + ADP + H+ | cytosol | 2.7.1.12 | Staphylococcus_aureus_ST228_10388__.RAST.CDS.2349 | -
PPM: Phosphopentomutase | alpha-D-Ribose 1-phosphate <-> alpha-D-Ribose 5-phosphate | cytosol | 5.4.2.-, 5.4.2.2, 5.4.2.7 | Staphylococcus_aureus_ST228_10388__.RAST.CDS.109 | -
PRPPS: Phosphoribosylpyrophosphate Synthetase | ATP + alpha-D-Ribose 5-phosphate <-> AMP + H+ + 5-Phospho-alpha-D-ribose 1-diphosphate | cytosol | 2.7.6.1 | Staphylococcus_aureus_ST228_10388__.RAST.CDS.447 | -
RBK: Ribokinase | ATP + D-ribose -> ADP + H+ + alpha-D-Ribose 5-phosphate | cytosol | 2.7.1.15 | Staphylococcus_aureus_ST228_10388__.RAST.CDS.238 | -
RBK_D: D-Ribulokinase | ATP + D-ribulose -> ADP + H+ + D-ribulose 5-phosphate(2-) | cytosol | 2.7.1.47 | Staphylococcus_aureus_ST228_10388__.RAST.CDS.500 | -
RBK_L1: L-ribulokinase (L-ribulose) | ATP + L-Ribulose -> ADP + H+ + L-Ribulose 5-phosphate | cytosol | 2.7.1.16 | Staphylococcus_aureus_ST228_10388__.RAST.CDS.500 | -
XYLTD_Dr: Xylitol Dehydrogenase (D-Xyulose-Forming) | NAD+ + xylitol <-> H+ + NADH + D-xylulose | cytosol | 1.1.1.9 | Staphylococcus_aureus_ST228_10388__.RAST.CDS.226 or Staphylococcus_aureus_ST228_10388__.RAST.CDS.222 | -